One subsystem of 1630135.4 (emmamglass/ProbioticsAndWomensHealth), a genome-scale metabolic model of Dermabacter vaginalis: 12 reactions and 13 genes.
The model file names no subsystems; reactions are grouped by the subsystem or pathway that their identifiers have in BiGG, VMH, KEGG or MetaCyc, so a group may be only a fragment of its pathway.
Identifiers like dva:DAD186_08630 are KEGG genes, often of other species, which seem to stand in for this genome's matching genes.

reaction | equation | compartment | EC | gene rule | PMID
Gtp 8,9-Hydrolase | H2O + GTP -> Formamidopyrimidine nucleoside triphosphate + H+ | cytosol | 3.5.4.16 | dva:DAD186_08630 or fva:FV113G1_34140 | -
Formamidopyrimidine Nucleoside Triphosphate Amidohydrolase | H2O + Formamidopyrimidine nucleoside triphosphate <-> 2,5-Diaminopyrimidine nucleoside triphosphate + Formate + H+ | cytosol | 3.5.4.16 | dva:DAD186_08630 or fva:FV113G1_34140 | -
2,5-Diaminopyrimidine Nucleoside Triphosphate Mutase | 2,5-Diaminopyrimidine nucleoside triphosphate <-> 2,5-Diamino-6-(5'-triphosphoryl-3',4'-trihydroxy-2'-oxopentyl)- amino-4-oxopyrimidine | cytosol | 3.5.4.16 | dva:DAD186_08630 or fva:FV113G1_34140 | -
2-Amino-4-Hydroxy-6-(Erythro-1,2,3-Trihydroxypropyl) Dihydropteridine Triphosphate Hydrolase | 2,5-Diamino-6-(5'-triphosphoryl-3',4'-trihydroxy-2'-oxopentyl)- amino-4-oxopyrimidine -> 7,8-Dihydroneopterin 3'-triphosphate + H2O | cytosol | 3.5.4.16 | dva:DAD186_08630 or fva:FV113G1_34140 | -
2-Amino-4-Hydroxy-6-(Erythro-1,2,3-Trihydroxypropyl) Dihydropteridine Triphosphate Phosphohydrolase (Alkaline Optimum) | 3 H2O + 7,8-Dihydroneopterin 3'-triphosphate -> 3 Phosphate + 2 H+ + Dihydroneopterin | cytosol | 3.1.3.1 | bme:BMEII0655 or llm:llmg_1854 | -
Dihydroneopterin Aldolase | Dihydroneopterin <-> Glycolaldehyde + 6-hydroxymethyl dihydropterin | cytosol | 4.1.2.25 | dva:DAD186_08650 | -
2-amino-4-hydroxy-6-hydroxymethyldihydropteridine diphosphokinase | 6-hydroxymethyl dihydropterin + ATP <-> 2-Amino-4-hydroxy-6-hydroxymethyl-7-8-dihydropteridinediphosphate + AMP + 2 H+ | cytosol | 2.7.6.3 | dva:DAD186_08650 | -
(2-amino-4-hydroxy-7,8-dihydropteridin-6-yl)methyl-diphosphate:4-aminobenzoate 2-amino-4-hydroxydihydropteridine-6-methenyltransferase | ABEE + 2-Amino-4-hydroxy-6-hydroxymethyl-7-8-dihydropteridinediphosphate -> PPi + Dihydropteroate | cytosol | 2.5.1.15 | dva:DAD186_08640 | -
7,8-dihydrofolate synthetase | Dihydropteroate + ATP + L-Glutamate -> Dihydrofolate + ADP + Phosphate + H+ | cytosol | 6.3.2.12, 6.3.2.17 | dva:DAD186_15180 or dva:DAD186_17010 | -
2-Amino-4-hydroxy-6-hydroxymethyl-7,8-dihydropteridine:4- | ABEE + 6-hydroxymethyl dihydropterin <-> H2O + Dihydropteroate | cytosol | 2.5.1.15 | dva:DAD186_08640 | -
Aminodeoxychorismate Synthase | Chorismate + L-Glutamine <-> ADC + L-Glutamate | cytosol | 2.6.1.85 | dva:DAD186_17610 or dva:DAD186_19470 or cun:Cul210932_1774 | -
Molybdenum Cofactor Biosynthesis Protein 1 | H2O + GTP -> 8-amino-2,12,12-trihydroxy-4,4a,5a,6,9,10,11,11a,12,12a-decahydro-[1,3,2]dioxaphosphinino[4',5':5,6]pyrano[3,2-g]pteridine 2-oxide + PPi + H+ | cytosol | 4.1.99.18 | dva:DAD186_03550 or mtuh:I917_06110 | -

Subsystem: Folate biosynthesis